Pyrimidine catabolism in Sutterella wadsworthensis 2 1 59BFAA
Subsystem of AGORA2 Sutterella wadsworthensis 2 1 59BFAA, a genome-scale metabolic model of Sutterella wadsworthensis 2 1 59BFAA, version 2.01. It holds 14 reactions and 14 genes.

1. ATP:2-deoxy-5-hydroxymethylcytidine-5-diphosphate phosphotransferase (2DOHMC5DPT)
   2-Deoxy-5-hydroxymethylcytidine-5-diphosphate + ATP <=> 2-Deoxy-5-hydroxymethylcytidine-5-triphosphate + ADP  (cytosol)
   Genes: WP_005433485.1

2. ATP:5-hydroxymethyldeoxycytidylate phosphotransferase (5HMDOCPT)
   2-Deoxy-5-hydroxymethylcytidine-5-diphosphate + ADP <=> 2-Deoxy-5-hydroxymethylcytidine 5-phosphate + ATP  (cytosol)
   Genes: WP_005435940.1

3. Beta-Ureidopropionase (D-3-Amino-Isobutanoate Forming) (BUP2)
   3-Ureidoisobutyrate + H2O + 2 H+ => D-3-Amino-isobutanoate + CO2 + Ammonium  (cytosol)
   Genes: HMPREF9465_RS10990 or HMPREF9465_RS02175
   MetaNetX MNXR96346

4. Cytosine Deaminase (CSND), EC 3.5.4.1
   cytosine + H2O + H+ => Ammonium + uracil  (cytosol)
   Genes: HMPREF9465_RS05300
   Rhea 20608; KEGG R00974; MetaNetX MNXR96927

5. DUTP Diphosphatase (DUTPDP), EC 3.6.1.-, 3.6.1.23, 3.6.1.9
   dUTP + H2O => dUMP + H+ + Diphosphate  (cytosol)
   Genes: (WP_005435627.1 or HMPREF9465_RS07480 or HMPREF9465_RS04660) or (HMPREF9465_RS02455 or WP_005433768.1)
   Rhea 10251; KEGG R02100; MetaNetX MNXR97822

6. 5-Nucleotidase (dUMP) (NTD1), EC 3.1.3.5, 3.1.3.89
   dUMP + H2O => Deoxyuridine + phosphate  (cytosol)
   Genes: (WP_005434130.1 or HMPREF9465_RS03400) or HMPREF9465_RS01695
   Rhea 29358; KEGG R02102; MetaNetX MNXR102028

7. 5-Methylcytosine aminohydrolase (MCSNAH1r), EC 3.5.4.1
   5-Methylcytosine + H2O + H+ => Ammonium + Thymine  (cytosol)
   Genes: HMPREF9465_RS05300
   MetaNetX MNXR83288

8. 5-Nucleotidase (UMP) (NTD2), EC 3.1.3.5
   H2O + UMP => phosphate + Uridine  (cytosol)
   Genes: WP_005434130.1 or HMPREF9465_RS03400
   Rhea 29362; KEGG R00963; MetaNetX MNXR102032

9. 5-Nucleotidase (dCMP) (NTD3), EC 3.1.3.5, 3.1.3.89
   dCMP + H2O => Deoxycytidine + phosphate  (cytosol)
   Genes: WP_005434130.1 or HMPREF9465_RS03400
   Rhea 29366; KEGG R01664; MetaNetX MNXR102033

10. Deoxycytidine Deaminase (DCYTD), EC 3.5.4.5
   Deoxycytidine + H2O + H+ => Deoxyuridine + Ammonium  (cytosol)
   Genes: HMPREF9465_RS09135
   Rhea 13436; KEGG R02485; MetaNetX MNXR97207

11. 5-Nucleotidase (CMP) (NTD4), EC 3.1.3.5, 3.1.3.91
   CMP + H2O => Cytidine + phosphate  (cytosol)
   Genes: HMPREF9465_RS03400 or WP_005434130.1
   Rhea 29370; KEGG R00511; MetaNetX MNXR102034

12. Cytidine Deaminase (CYTD), EC 3.5.4.5
   Cytidine + H2O + H+ => Ammonium + Uridine  (cytosol)
   Genes: HMPREF9465_RS09135
   Rhea 16072; KEGG R01878; MetaNetX MNXR97039

13. 5-Nucleotidase (dTMP) (NTD5), EC 3.1.3.35, 3.1.3.5, 3.1.3.89
   dTMP + H2O => phosphate + Thymidine  (cytosol)
   Genes: WP_005434130.1 or HMPREF9465_RS03400
   Rhea 11083; KEGG R01569; MetaNetX MNXR102035

14. B-Ureidopropionase (UPPN), EC 3.5.1.6
   N-carbamoyl-beta-alaninate + H2O + 2 H+ => beta-alanine + CO2 + Ammonium  (cytosol)
   Genes: HMPREF9465_RS10990 or HMPREF9465_RS02175
   KEGG R00905; MetaNetX MNXR96347